One subsystem of Complete_Halomonas (EnuhBlaise/Halomonas-elongata-Genome-Scale-Model), a genome-scale metabolic model of an organism or community that the file does not name: 101 reactions and 93 genes.
The model file names no subsystems; reactions are grouped by the subsystem or pathway that their identifiers have in BiGG, VMH, KEGG or MetaCyc, so a group may be only a fragment of its pathway.

- H+ + NADH + 2-Dehydro-D-gluconate → D-Gluconate + NAD+ in the cytosol. 2-dehydro-D-gluconate reductase (NADH), encoded by fig_6666666_879901_peg_864.
- ATP + D-Gluconate → 6-Phospho-D-gluconate + ADP + H+ in the cytosol. Gluconokinase (EC 2.7.1.12), encoded by fig_6666666_879901_peg_2541.
- H+ + NADPH + 2-Dehydro-D-gluconate → D-Gluconate + NADP+ in the cytosol. 2-dehydro-D-gluconate reductase (NADPH) (EC 1.1.1.215), encoded by fig_6666666_879901_peg_864.
- H2O + 2-Hydroxyhepta-2-4-dienedioate → 2,4-Dihydroxyhept-2-enedioate in the cytosol. 2hh24dd hydratase, no gene assigned.
- 2,4-Dihydroxyhept-2-enedioate → Pyruvate + Succinic semialdehyde in the cytosol. 2,4-dihydroxyhept-2-ene-1,7-dioic acid aldolase (EC 4.1.2.52), encoded by fig_6666666_879901_peg_3101.
- 2-Dehydro-3-deoxy-D-galactonate 6-phosphate ⇌ Glyceraldehyde 3-phosphate + Pyruvate in the cytosol. 2-dehydro-3-deoxy-6-phosphogalactonate aldolase (EC 4.1.2.55), encoded by fig_6666666_879901_peg_2539.
- D-Tagatose 1,6-biphosphate ⇌ Dihydroxyacetone phosphate + Glyceraldehyde 3-phosphate in the cytosol. Tagatose-bisphosphate aldolase (EC 4.1.2.40), no gene assigned.
- Dihydroxyacetone phosphate + H2O → Dihydroxyacetone + Phosphate in the cytosol. Alkaline phosphatase (EC 3.1.3.2), encoded by fig_6666666_879901_peg_1207.
- Dihydroxyacetone + Phosphoenolpyruvate → Dihydroxyacetone phosphate + Pyruvate in the cytosol. Dihydroxyacetone phosphotransferase (EC 2.7.1.121), encoded by fig_6666666_879901_peg_1610 and fig_6666666_879901_peg_2955 and fig_6666666_879901_peg_2956.
- Glycerol 3-phosphate + NADP+ ⇌ Dihydroxyacetone phosphate + H+ + NADPH in the cytosol. Glycerol-3-phosphate dehydrogenase (NADP) (EC 1.1.1.94), encoded by fig_6666666_879901_peg_474.
- Methylisocitrate ⇌ Pyruvate + Succinate in the cytosol. Methylisocitrate lyase (EC 4.1.3.30), encoded by fig_6666666_879901_peg_2920.
- Succinyl-CoA + 3-Methylbutanoic acid ⇌ Succinate + Isovaleryl-CoA in the cytosol. 3-oxoacid CoA-transferase (Succinyl-CoA: 3-methylbutanoate), no gene assigned.
- 4-Methyl-2-oxopentanoate + CoA + Ferredoxin (oxidized form 4:2) ⇌ CO2 + H+ + Isovaleryl-CoA + Ferredoxin (reduced form 4:2) in the cytosol. 4-methyl-2-oxopentaoate dehydrogenase (ferredoxin), no gene assigned.
- D-Ribulose 5-phosphate ⇌ D-Arabinose 5-phosphate in the cytosol. Arabinose-5-phosphate isomerase (EC 5.3.1.13), encoded by fig_6666666_879901_peg_3076 or fig_6666666_879901_peg_3663.
- 1,4-alpha-D-glucan → Maltohexaose in the cytosol. Alpha-amylase, no gene assigned.
- H2O + Maltohexaose → D-Glucose + Maltopentaose in the cytosol. Maltodextrin glucosidase (maltohexaose) (EC 3.2.1.20), encoded by fig_6666666_879901_peg_2649.
- H2O + Maltopentaose → D-Glucose + Maltotetraose in the cytosol. Maltodextrin glucosidase (maltopentaose) (EC 3.2.1.74), encoded by fig_6666666_879901_peg_2649.
- H2O + Maltotetraose → D-Glucose + Maltotriose in the cytosol. Maltodextrin glucosidase (maltotetraose), encoded by fig_6666666_879901_peg_2649.
- H2O + Maltotriose → D-Glucose + Maltose in the cytosol. Maltodextrin glucosidase (maltotriose) (EC 3.2.1.20), encoded by fig_6666666_879901_peg_2649.
- Acetoacetate + Acetyl-CoA → Acetoacetyl-CoA + Acetate in the cytosol. Acetyl-CoA:acetoacetyl-CoA transferase (EC 2.8.3.8), encoded by fig_6666666_879901_peg_3267.
- N-acetylmuramate 6-phosphate + H2O → N-Acetyl-D-glucosamine 6-phosphate + D-Lactate in the cytosol. N-acetylmuramate 6-phosphate hydrolase (EC 4.2.1.126), no gene assigned.
- N-Acetyl-D-mannosamine 6-phosphate ⇌ N-Acetyl-D-glucosamine 6-phosphate in the cytosol. N-acetylmannosamine 6-phosphate epimerase (EC 5.1.3.9), no gene assigned.
- Adenosine + H2O → Adenine + D-Ribose in the cytosol. Adenosine hydrolase (EC 3.2.2.8), encoded by fig_6666666_879901_peg_164.
- ATP + D-Ribose → ADP + H+ + Alpha-D-Ribose 5-phosphate in the cytosol. Ribokinase (EC 2.7.1.15), encoded by fig_6666666_879901_peg_165.
- Alpha-D-Ribose 1-phosphate ⇌ Alpha-D-Ribose 5-phosphate in the cytosol. Phosphopentomutase (EC 5.4.2, 5.4.2.2, 5.4.2.7), encoded by fig_6666666_879901_peg_2211.
- D-Glyceraldehyde + H+ + NADH ⇌ Glycerol + NAD+ in the cytosol. Alcohol dehydrogenase (glycerol) (EC 1.1.1.72), encoded by fig_6666666_879901_peg_1223 or fig_6666666_879901_peg_428.
- ATP + Glycerol → ADP + Glycerol 3-phosphate + H+ in the cytosol. Glycerol kinase (EC 2.7.1.30), encoded by fig_6666666_879901_peg_13.
- NAD+ + Butanol ⇌ Butanal + H+ + NADH in the cytosol. Alcohol dehydrogenase (butanol) (EC 1.1.1, 1.1.1.-), encoded by fig_6666666_879901_peg_1223.
- Butanal + H2O + NAD+ → Butyrate (n-C4:0) + 2 H+ + NADH in the cytosol. Aldehyde dehydrogenase (butanal, NAD), encoded by fig_6666666_879901_peg_3013.
- Acetyl-CoA + Butyrate (n-C4:0) → Acetate + Butanoyl-CoA in the cytosol. Acetyl-CoA:butyrate-CoA transferase (EC 2.8.3.8), encoded by fig_6666666_879901_peg_2884 or fig_6666666_879901_peg_3267.
- Butanoyl-CoA + FAD + H2O + NAD+ → Acetoacetyl-CoA + FADH2 + H+ + NADH in the cytosol. Fatty acid oxidation (Butanoyl-CoA ), encoded by fig_6666666_879901_peg_3738.
- H2O + NAD+ + Phenylacetaldehyde ⇌ 2 H+ + NADH + Phenylacetic acid in the cytosol. Aldehyde dehydrogenase (phenylacetaldehyde, NAD) (EC 1.2.1.5), encoded by fig_6666666_879901_peg_1084 or fig_6666666_879901_peg_1484 or fig_6666666_879901_peg_484.
- H2O + NADP+ + Propanal → 2 H+ + NADPH + Propionate (n-C3:0) in the cytosol. Aldehyde dehydrogenase (propanal, NADP), encoded by fig_6666666_879901_peg_2631 or fig_6666666_879901_peg_957.
- ATP + CoA + Propionate (n-C3:0) → ADP + Phosphate + Propanoyl-CoA in the cytosol. Acetate-CoA ligase (ADP-forming) (EC 6.2.1.13), encoded by fig_6666666_879901_peg_2782.
- H2O + Oxaloacetate + Propanoyl-CoA → 2-Methylcitrate + CoA + H+ in the cytosol. 2-methylcitrate synthase (EC 2.3.3.5), encoded by fig_6666666_879901_peg_2919.
- 2-Methylcitrate → Cis-2-Methylaconitate + H2O in the cytosol. 2-methylcitrate dehydratase (EC 4.2.1.79), encoded by fig_6666666_879901_peg_2918.
- Cis-2-Methylaconitate + H2O ⇌ Methylisocitrate in the cytosol. 2-methylisocitrate dehydratase (EC 4.2.1.99), encoded by fig_6666666_879901_peg_2298 or fig_6666666_879901_peg_388.
- Phosphate + Propanoyl-CoA → CoA + Propanoyl phosphate in the cytosol. Phosphate acetyltransferase (EC 2.3.1.8), encoded by fig_6666666_879901_peg_2226.
- ADP + Propanoyl phosphate ⇌ ATP + Propionate (n-C3:0) in the cytosol. Propionate kinase (EC 2.7.2.15), no gene assigned.
- Allantoate + 2 H+ + 2 H2O → CO2 + 2 Ammonium + (-)-Ureidoglycolate in the cytosol. Allantoate amidohydrolase (EC 3.5.3.9), encoded by fig_6666666_879901_peg_573.
- N-Acetyl-D-mannosamine + ATP → N-Acetyl-D-mannosamine 6-phosphate + ADP + H+ in the cytosol. N-acetyl-D-mannosamine kinase (EC 2.7.1.60), encoded by fig_6666666_879901_peg_850.
- D Arabinose ⇌ D-Ribulose in the cytosol. L-fucose isomerase (EC 5.3.1.3), encoded by fig_6666666_879901_peg_2469.
- L-Arabinose ⇌ L-Ribulose in the cytosol. L-arabinose isomerase (EC 5.3.1.4), no gene assigned.
- ATP + L-Ribulose → ADP + H+ + L-Ribulose 5-phosphate in the cytosol. L-ribulokinase (L-ribulose) (EC 2.7.1.16), encoded by fig_6666666_879901_peg_1805.
- L-Ribulose 5-phosphate ⇌ D-Xylulose 5-phosphate in the cytosol. L-ribulose-phosphate 4-epimerase (EC 5.1.3.4), encoded by fig_6666666_879901_peg_1090 or fig_6666666_879901_peg_99.
- L-Arginine + H2O → L-Citrulline + Ammonium in the cytosol. Arginine deiminase (EC 3.5.3.6), encoded by fig_6666666_879901_peg_3913.
- H2O + Cyclic diguanosine monophosphate → H+ + 5-Phosphoguanylyl(3->5)guanosine in the cytosol. 3,5-cyclic-nucleotide phosphodiesterase, encoded by fig_6666666_879901_peg_1544 or fig_6666666_879901_peg_2443 or fig_6666666_879901_peg_2588 or fig_6666666_879901_peg_4035.
- Cytidine + H2O → Cytosine + D-Ribose in the cytosol. Cytidine hydrolase (EC 3.2.2.8), encoded by fig_6666666_879901_peg_164.
- Diacetylchitobiose-6-phosphate + H2O → N-Acetyl-D-glucosamine + N-Acetyl-D-glucosamine 6-phosphate in the cytosol. Diacetylchitobiose-6-phosphate hydrolase, no gene assigned.
- H2O + Sucrose 6-phosphate → D-Fructose + D-Glucose 6-phosphate in the cytosol. Beta-fructofuranosidase (EC 3.2.1.26), encoded by fig_6666666_879901_peg_3765.
- ATP + D-Fructose → ADP + D-Fructose 6-phosphate + H+ in the cytosol. Hexokinase (D-fructose:ATP) (EC 2.7.1.4), encoded by fig_6666666_879901_peg_2706.
- D-Mannitol 1-phosphate + NAD+ ⇌ D-Fructose 6-phosphate + H+ + NADH in the cytosol. Mannitol-1-phosphate 5-dehydrogenase (EC 1.1.1.17), no gene assigned.
- D-Glucose 1-phosphate ⇌ D-Glucose 6-phosphate in the cytosol. Phosphoglucomutase (EC 5.4.2.5), encoded by fig_6666666_879901_peg_860 or fig_6666666_879901_peg_867.
- Formyl-CoA + Oxalate ⇌ Formate + Oxalyl-CoA in the cytosol. Formyl-CoA Transferase (EC 2.8.3.16), encoded by fig_6666666_879901_peg_828.
- ATP + D-Fructose 1-phosphate → ADP + D-Fructose 1,6-bisphosphate + H+ in the cytosol. Fructose-1-phosphate kinase (EC 2.7.1.56), encoded by fig_6666666_879901_peg_2629.
- Glycerol 2-phosphate + H2O → Glycerol + Phosphate in the cytosol. Glycerol-2-phosphate phosphatase (EC 3.1.3.19), encoded by fig_6666666_879901_peg_1408 or fig_6666666_879901_peg_2887.
- D-Galactarate → 5-Dehydro-4-deoxy-D-glucarate + H2O in the cytosol. Galactarate dehydratase (EC 4.2.1.42), encoded by fig_6666666_879901_peg_482.
- 5-Dehydro-4-deoxy-D-glucarate → 2-Hydroxy-3-oxopropanoate + Pyruvate in the cytosol. 5-dehydro-4-deoxyglucarate aldolase (EC 4.1.2.20), encoded by fig_6666666_879901_peg_3101.
- Hydroxypyruvate ⇌ 2-Hydroxy-3-oxopropanoate in the cytosol. Hydroxypyruvate isomerase (EC 5.3.1.22), encoded by fig_6666666_879901_peg_1165.
- 2-Hydroxy-3-oxopropanoate + H+ + NADH ⇌ (R)-Glycerate + NAD+ in the cytosol. Tartronate semialdehyde reductase (EC 1.1.1.60), encoded by fig_6666666_879901_peg_1164 or fig_6666666_879901_peg_1485 or fig_6666666_879901_peg_1640.
- D-Galactonate → 2-Dehydro-3-deoxy-D-galactonate + H2O in the cytosol. Galactonate dehydratase (EC 4.2.1.6), encoded by fig_6666666_879901_peg_2538 or fig_6666666_879901_peg_2539.
- 2-Dehydro-3-deoxy-D-galactonate + ATP → 2-Dehydro-3-deoxy-D-galactonate 6-phosphate + ADP + H+ in the cytosol. 2-dehydro-3-deoxygalactonokinase (EC 2.7.1.58), encoded by fig_6666666_879901_peg_2540.
- Beta D-Galactose → D-Galactose in the periplasm. Aldose-1-epimerase (EC 5.1.3.3), encoded by fig_6666666_879901_peg_1678.
- D-Glucarate → 5-Dehydro-4-deoxy-D-glucarate + H2O in the cytosol. Glucarate dehydratase (EC 4.2.1.40), encoded by fig_6666666_879901_peg_483.
- Galactitol 1-phosphate + NAD+ ⇌ H+ + NADH + D-Tagatose 6-phosphate in the cytosol. Galactitol-1-phosphate dehydrogenase (EC 1.1.1.251, 1.1.1.), encoded by fig_6666666_879901_peg_3980 or fig_6666666_879901_peg_843.
- ATP + D-Tagatose 6-phosphate → ADP + H+ + D-Tagatose 1,6-biphosphate in the cytosol. Phosphofructokinase (EC 2.7.1.56), no gene assigned.
- H+ + Hydroxypyruvate + NADH → (R)-Glycerate + NAD+ in the cytosol. Hydroxypyruvate reductase (NADH) (EC 1.1.1.81), encoded by fig_6666666_879901_peg_166 or fig_6666666_879901_peg_2660 or fig_6666666_879901_peg_864.
- H+ + Hydroxypyruvate + NADPH → (R)-Glycerate + NADP+ in the cytosol. Hydroxypyruvate reductase (NADPH) (EC 1.1.1.81), encoded by fig_6666666_879901_peg_2660 or fig_6666666_879901_peg_864.
- Acetyl-CoA + Hexanoate (n-C6:0) → Acetate + Hexanoyl-CoA (n-C6:0CoA) in the cytosol. Acetyl-CoA:hexanoate-CoA transferase (EC 2.8.3.8), encoded by fig_6666666_879901_peg_2884 or fig_6666666_879901_peg_3267.
- Myo-Inositol + NADP+ ⇌ H+ + NADPH + 2-Inosose in the cytosol. Ketoinositol reductase, encoded by fig_6666666_879901_peg_3086.
- H2O + Lactose → D-Galactose + D-Glucose in the cytosol. B-galactosidase (EC 3.2.1.23), encoded by fig_6666666_879901_peg_413.
- ATP + D-Galactose ⇌ ADP + Alpha-D-Galactose 1-phosphate + H+ in the cytosol. Galactokinase (EC 2.7.1.6), no gene assigned.
- Alpha-D-Galactose 1-phosphate + UDPglucose ⇌ D-Glucose 1-phosphate + UDPgalactose in the cytosol. UDPglucose--hexose-1-phosphate uridylyltransferase (EC 2.7.7.12), no gene assigned.
- UDPglucose ⇌ UDPgalactose in the cytosol. UDPglucose 4-epimerase (EC 5.1.3.2), encoded by fig_6666666_879901_peg_2750 or fig_6666666_879901_peg_490 or fig_6666666_879901_peg_597.
- H2O + L-Lactaldehyde + NAD+ → 2 H+ + L-Lactate + NADH in the cytosol. Lactaldehyde dehydrogenase (EC 1.2.1.22), encoded by fig_6666666_879901_peg_3013 or fig_6666666_879901_peg_3100 or fig_6666666_879901_peg_3687 or fig_6666666_879901_peg_428.
- H+ + L-Lactaldehyde + NADH ⇌ (S)-Propane-1,2-diol + NAD+ in the cytosol. Lacaldehyde reductase (S-propane-1,2-diol forming) (EC 1.1.1.77), no gene assigned.
- D-Malate + NAD+ → CO2 + NADH + Pyruvate in the cytosol. Malate decarboxylating oxidoreductase (decarboxylating) (EC 1.1.1.83), encoded by fig_6666666_879901_peg_1203.
- D-Mannonate + NAD+ ⇌ D-Fructuronate + H+ + NADH in the cytosol. Mannonate oxidoreductase (EC 1.1.1.57), encoded by fig_6666666_879901_peg_847.
- H2O + Maltoheptaose → D-Glucose + Maltohexaose in the cytosol. Maltodextrin glucosidase (maltoheptaose) (EC 3.2.1.20), encoded by fig_6666666_879901_peg_2649.
- D-Mannonate → 2-Dehydro-3-deoxy-D-gluconate + H2O in the cytosol. D-mannonate hydrolyase (EC 4.2.1.8), encoded by fig_6666666_879901_peg_848.
- 2-Phosphoglycolate + H2O → Glycolate + Phosphate in the cytosol. Phosphoglycolate phosphatase (EC 3.1.3.18), encoded by fig_6666666_879901_peg_339 or fig_6666666_879901_peg_520.
- Glycolate + Ubiquinone-8 → Glyoxylate + Ubiquinol-8 in the cytosol. Glycolate oxidase, encoded by fig_6666666_879901_peg_1182 or (fig_6666666_879901_peg_1182 and fig_6666666_879901_peg_1183) or (fig_6666666_879901_peg_1182 and fig_6666666_879901_peg_1183 and fig_6666666_879901_peg_1184).
- Glycolate + Menaquinone 8 → Glyoxylate + Menaquinol 8 in the cytosol. Glycolate oxidase, encoded by fig_6666666_879901_peg_1182 or fig_6666666_879901_peg_3206 or (fig_6666666_879901_peg_1182 and fig_6666666_879901_peg_1183) or (fig_6666666_879901_peg_1182 and fig_6666666_879901_peg_1183 and fig_6666666_879901_peg_1184).
- 2-Demethylmenaquinone 8 + Glycolate → 2-Demethylmenaquinol 8 + Glyoxylate in the cytosol. Glycolate oxidase, encoded by fig_6666666_879901_peg_1182 or (fig_6666666_879901_peg_1182 and fig_6666666_879901_peg_1183) or (fig_6666666_879901_peg_1182 and fig_6666666_879901_peg_1183 and fig_6666666_879901_peg_1184).
- D-Mannose 1-phosphate ⇌ D-Mannose 6-phosphate in the cytosol. Phosphomannomutase (EC 5.4.2.8), encoded by fig_6666666_879901_peg_2285.
- 2-Deoxy-D-ribose 1-phosphate ⇌ 2-Deoxy-D-ribose 5-phosphate in the cytosol. Phosphopentomutase 2 (deoxyribose) (EC 5.4.2.7), encoded by fig_6666666_879901_peg_2211.
- 2-Deoxy-D-ribose 5-phosphate → Acetaldehyde + Glyceraldehyde 3-phosphate in the cytosol. Deoxyribose-phosphate aldolase (EC 4.1.2.4), encoded by fig_6666666_879901_peg_2213.
- Acetaldehyde + H2O + NAD+ → Acetate + 2 H+ + NADH in the cytosol. Aldehyde dehydrogenase (acetaldehyde, NAD) (EC 1.2.1.5), encoded by fig_6666666_879901_peg_1484 or fig_6666666_879901_peg_2631 or fig_6666666_879901_peg_3013 or fig_6666666_879901_peg_3225 or fig_6666666_879901_peg_3687 or fig_6666666_879901_peg_4076 or fig_6666666_879901_peg_566 or fig_6666666_879901_peg_582 or fig_6666666_879901_peg_957.
- Acetaldehyde + H2O + NADP+ → Acetate + 2 H+ + NADPH in the cytosol. Aldehyde dehydrogenase (acetaldehyde, NADP) (EC 1.2.1.5), encoded by fig_6666666_879901_peg_2631 or fig_6666666_879901_peg_957.
- H2O + Sucrose → D-Fructose + D-Glucose in the cytosol. Sucrose hydrolyzing enzyme (EC 3.2.1.48), encoded by fig_6666666_879901_peg_2649 or fig_6666666_879901_peg_3765.
- 2-Oxoglutarate + O2 + Taurine → Aminoacetaldehyde + CO2 + H+ + Sulfite + Succinate in the cytosol. Taurine dioxygenase (EC 1.14.11.17), no gene assigned.
- H2O + Alpha,alpha'-Trehalose 6-phosphate → D-Glucose 6-phosphate + D-Glucose in the cytosol. Trehalose-6-phosphate hydrolase (EC 3.2.1.93), no gene assigned.
- H2O + Trehalose → 2 D-Glucose in the cytosol. Alpha,alpha-trehalase (EC 3.2.1.28), no gene assigned.
- H2O + UDP-D-glucuronate → D-Glucuronate 1-phosphate + 2 H+ + UMP in the periplasm. UDP-D-glucuronate pyrophosphohydrolase (periplasm), no gene assigned.
- H2O + Uridine → D-Ribose + Uracil in the cytosol. Uridine hydrolase (EC 3.2.2.3), encoded by fig_6666666_879901_peg_164.
- D-Xylose ⇌ D-Xylulose in the cytosol. Xylose isomerase (EC 5.3.1.5), no gene assigned.
- ATP + D-Xylulose → ADP + H+ + D-Xylulose 5-phosphate in the cytosol. Xylulokinase (EC 2.7.1.17), encoded by fig_6666666_879901_peg_335 or fig_6666666_879901_peg_411.
- Gamma-glutamyl-gamma-butyraldehyde + H2O + NADP+ ⇌ Gamma-glutamyl-gamma aminobutyric acid + 2 H+ + NADPH in the cytosol. Gamma-glutamyl-gamma aminobutyric acid dehydrogenase (EC 1.2.1.-), encoded by fig_6666666_879901_peg_3225 or fig_6666666_879901_peg_3687.
- Gamma-glutamyl-gamma aminobutyric acid + H2O → 4-Aminobutanoate + L-Glutamate in the cytosol. Gamma-glutamyl-gamma-aminobutyric acid hydrolase (EC 3.5.1.94), encoded by fig_6666666_879901_peg_3689.
- ATP + L-Glutamate + Putrescine → ADP + Gamma-glutamyl-putrescine + H+ + Phosphate in the cytosol. Gamma glutamyl putrescine synthase (EC 6.3.1.11), encoded by fig_6666666_879901_peg_3690.
- Gamma-glutamyl-putrescine + H2O + O2 → Gamma-glutamyl-gamma-butyraldehyde + Hydrogen peroxide + Ammonium in the cytosol. Gamma glutamyl putrescine oxidase, encoded by fig_6666666_879901_peg_3700.

Genes: fig_6666666_879901_peg_864, fig_6666666_879901_peg_3076, fig_6666666_879901_peg_3663, fig_6666666_879901_peg_3267, fig_6666666_879901_peg_2782, fig_6666666_879901_peg_164, fig_6666666_879901_peg_1223, fig_6666666_879901_peg_428, fig_6666666_879901_peg_1084, fig_6666666_879901_peg_1484, fig_6666666_879901_peg_484, fig_6666666_879901_peg_2631, fig_6666666_879901_peg_3013, fig_6666666_879901_peg_3225, fig_6666666_879901_peg_3687, fig_6666666_879901_peg_4076, fig_6666666_879901_peg_566, fig_6666666_879901_peg_582, fig_6666666_879901_peg_957, fig_6666666_879901_peg_1207, fig_6666666_879901_peg_573, fig_6666666_879901_peg_850, fig_6666666_879901_peg_2469, fig_6666666_879901_peg_3913, fig_6666666_879901_peg_2884, fig_6666666_879901_peg_1544, fig_6666666_879901_peg_2443, fig_6666666_879901_peg_2588, fig_6666666_879901_peg_4035, fig_6666666_879901_peg_2540, fig_6666666_879901_peg_2539, fig_6666666_879901_peg_1610, fig_6666666_879901_peg_2955, fig_6666666_879901_peg_2956, fig_6666666_879901_peg_3101, fig_6666666_879901_peg_2213, fig_6666666_879901_peg_3738, fig_6666666_879901_peg_3765, fig_6666666_879901_peg_828, fig_6666666_879901_peg_2629, fig_6666666_879901_peg_1408, fig_6666666_879901_peg_2887, fig_6666666_879901_peg_474, fig_6666666_879901_peg_482, fig_6666666_879901_peg_2538, fig_6666666_879901_peg_1678, fig_6666666_879901_peg_3689, fig_6666666_879901_peg_3700, fig_6666666_879901_peg_3690, fig_6666666_879901_peg_483, fig_6666666_879901_peg_3980, fig_6666666_879901_peg_843, fig_6666666_879901_peg_1182, fig_6666666_879901_peg_1183, fig_6666666_879901_peg_1184, fig_6666666_879901_peg_3206, fig_6666666_879901_peg_13, fig_6666666_879901_peg_2541, fig_6666666_879901_peg_2706, fig_6666666_879901_peg_1165, fig_6666666_879901_peg_166, fig_6666666_879901_peg_2660, fig_6666666_879901_peg_3086, fig_6666666_879901_peg_413, fig_6666666_879901_peg_3100, fig_6666666_879901_peg_1203, fig_6666666_879901_peg_847, fig_6666666_879901_peg_2918, fig_6666666_879901_peg_2920, fig_6666666_879901_peg_2919, fig_6666666_879901_peg_2298, fig_6666666_879901_peg_388, fig_6666666_879901_peg_2649, fig_6666666_879901_peg_848, fig_6666666_879901_peg_339, fig_6666666_879901_peg_520, fig_6666666_879901_peg_860, fig_6666666_879901_peg_867, fig_6666666_879901_peg_2285, fig_6666666_879901_peg_2211, fig_6666666_879901_peg_2226, fig_6666666_879901_peg_165, fig_6666666_879901_peg_1805, fig_6666666_879901_peg_1090, fig_6666666_879901_peg_99, fig_6666666_879901_peg_1164, fig_6666666_879901_peg_1485, fig_6666666_879901_peg_1640, fig_6666666_879901_peg_2750, fig_6666666_879901_peg_490, fig_6666666_879901_peg_597, fig_6666666_879901_peg_335, fig_6666666_879901_peg_411

Subsystem: Alternate Carbon Metabolism